One subsystem of AGORA 1.03 Fusobacterium varium ATCC 27725, a genome-scale metabolic model of Fusobacterium varium ATCC 27725: 13 reactions and 9 genes.

reaction | equation | compartment | EC | gene rule | PMID
1-deoxy-D-xylulose 5-phosphate synthase | Glyceraldehyde 3-phosphate + H+ + pyruvate → CO2 + 1-deoxy-D-xylulose 5-phosphate | cytosol | 2.2.1.7 | 469618.3.peg.1879 | -
1-deoxy-D-xylulose reductoisomerase, reversible | 1-deoxy-D-xylulose 5-phosphate + H+ + NADPH ⇌ 2-C-methyl-D-erythritol 4-phosphate + NADP+ | cytosol | - | 469618.3.peg.12 | -
2-C-methyl-D-erythritol 4-phosphate cytidylyltransferase | 2-C-methyl-D-erythritol 4-phosphate + CTP + H+ → 4-(cytidine 5-diphospho)-2-C-methyl-D-erythritol + Diphosphate | cytosol | 2.7.7.60 | 469618.3.peg.68 | -
4-(cytidine 5-diphospho)-2-C-methyl-D-erythritol kinase | 4-(cytidine 5-diphospho)-2-C-methyl-D-erythritol + ATP → 2-phospho-4-(cytidine 5-diphospho)-2-C-methyl-D-erythritol + ADP + H+ | cytosol | 2.7.1.148 | 469618.3.peg.1258 | -
2-C-methyl-D-erythritol 2,4-cyclodiphosphate synthase | 2-phospho-4-(cytidine 5-diphospho)-2-C-methyl-D-erythritol → 2-C-methyl-D-erythritol 2,4-cyclodiphosphate + CMP | cytosol | 4.6.1.12 | 469618.3.peg.557 | -
2C-methyl-D-erythritol 2,4 cyclodiphosphate dehydratase | 2-C-methyl-D-erythritol 2,4-cyclodiphosphate + NADH → 1-hydroxy-2-methyl-2-(E)-butenyl 4-diphosphate + H2O + NAD+ | cytosol | - | 469618.3.peg.2881 | -
1-hydroxy-2-methyl-2-(E)-butenyl 4-diphosphate reductase (dmpp) | 1-hydroxy-2-methyl-2-(E)-butenyl 4-diphosphate + H+ + NADH → Dimethylallyl diphosphate + H2O + NAD+ | cytosol | 1.17.1.2 | 469618.3.peg.1866 and 469618.3.peg.1867 | -
4-hydroxy-3-methylbut-2-enyl diphosphate reductase (NADP), reversible | 1-hydroxy-2-methyl-2-(E)-butenyl 4-diphosphate + H+ + NADPH ⇌ Dimethylallyl diphosphate + H2O + NADP+ | cytosol | - | 469618.3.peg.1866 and 469618.3.peg.1867 | -
1-hydroxy-2-methyl-2-(E)-butenyl 4-diphosphate reductase (ipdp) | 1-hydroxy-2-methyl-2-(E)-butenyl 4-diphosphate + H+ + NADH → H2O + Isopentenyl diphosphate + NAD+ | cytosol | 1.17.1.2 | 469618.3.peg.1866 and 469618.3.peg.1867 | -
geranylgeranyltranstransferase | 2-trans,6-trans,10-trans-geranylgeranyl diphosphate(3-) + Isopentenyl diphosphate → all-trans-Pentaprenyl diphosphate + Diphosphate | cytosol | 2.5.1.81 | 469618.3.peg.1141 | -
trans-pentaprenyltranstransferase | Isopentenyl diphosphate + all-trans-Pentaprenyl diphosphate → all-trans-Hexaprenyl diphosphate + Diphosphate | cytosol | 2.5.1.- | 469618.3.peg.1141 | -
trans-hexaprenyltranstransferase | all-trans-Hexaprenyl diphosphate + Isopentenyl diphosphate → all-trans-Heptaprenyl diphosphate + Diphosphate | cytosol | 2.5.1.- | 469618.3.peg.1141 | -
isopentenyl-diphosphateNAD(P)+ oxidoreductase | 1-hydroxy-2-methyl-2-(E)-butenyl 4-diphosphate + H+ + NADPH → H2O + Isopentenyl diphosphate + NADP+ | cytosol | - | 469618.3.peg.1866 and 469618.3.peg.1867 | -

Subsystem: Terpenoid backbone biosynthesis